AGORA 1.03 Pseudomonas nitroreducens HBP1: Phenylalanine metabolism
Organism: Pseudomonas nitroreducens HBP1
19 reactions and 28 genes.

- D-Erythrose 4-phosphate + Water + Phosphoenolpyruvate => 2-Dehydro-3-deoxy-D-arabino-heptonate 7-phosphate + hydrogenphosphate in the cytosol. 3-deoxy-D-arabino-heptulosonate 7-phosphate synthetase (EC 2.5.1.54), encoded by g.214879.CDS.3885 and unknown gene and (g.214879.CDS.2308 or g.214879.CDS.4627).
- 2-Dehydro-3-deoxy-D-arabino-heptonate 7-phosphate => 3-Dehydroquinate + hydrogenphosphate in the cytosol. 3-dehydroquinate synthase (EC 4.2.3.4), encoded by g.214879.CDS.2000.
- 3-Dehydroquinate => 3-Dehydroshikimate + Water in the cytosol. 3-dehydroquinate dehydratase, irreversible (EC 4.2.1.10), encoded by g.214879.CDS.5971 or g.214879.CDS.542.
- 3-Dehydroshikimate + proton + Nicotinamide adenine dinucleotide phosphate - reduced <=> Nicotinamide adenine dinucleotide phosphate + Shikimate in the cytosol. shikimate dehydrogenase (EC 1.1.1.25, 1.1.1.282), encoded by g.214879.CDS.2043 or g.214879.CDS.809.
- ATP + Shikimate => ADP + proton + Shikimate 5-phosphate in the cytosol. shikimate kinase (EC 2.7.1.71), encoded by g.214879.CDS.2821.
- Phosphoenolpyruvate + Shikimate 5-phosphate <=> 5-O-(1-Carboxyvinyl)-3-phosphoshikimate + hydrogenphosphate in the cytosol. 3-phosphoshikimate 1-carboxyvinyltransferase (EC 2.5.1.19), encoded by g.214879.CDS.6420.
- 5-O-(1-Carboxyvinyl)-3-phosphoshikimate => chorismate + hydrogenphosphate in the cytosol. chorismate synthase (EC 4.2.3.5), encoded by g.214879.CDS.4270.
- L-Arogenate + Oxaloacetate <=> L-aspartate(1-) + Prephenate in the cytosol. L-arogenate:2-oxoglutarate aminotransferase, encoded by g.214879.CDS.6034 or g.214879.CDS.6287 or g.214879.CDS.5115.
- proton + Prephenate => carbon dioxide + Water + keto-phenylpyruvate in the cytosol. prephenate dehydratase (EC 4.2.1.51, 4.2.1.91), encoded by g.214879.CDS.6244.
- 2-Oxoglutarate + L-phenylalanine <=> L-glutamate(1-) + keto-phenylpyruvate in the cytosol. Phenylalanine Transaminase (EC 2.6.1.1, 2.6.1.5, 2.6.1.57), encoded by g.214879.CDS.6034 or (g.214879.CDS.5381 and g.214879.CDS.6287) or g.214879.CDS.6034.
- O2 + keto-phenylpyruvate => 2-Hydroxyphenylacetate + carbon dioxide in the cytosol. Phenylpyruvate:Oxygen Oxidoreductase (Hydroxylating, Decarboxylating) (EC 1.13.11.27), encoded by (g.214879.CDS.57 or g.214879.CDS.620 or g.214879.CDS.3179) or (g.214879.CDS.57 or g.214879.CDS.3179 or g.214879.CDS.620).
- Water + 2-Oxopent-4-enoate => 4-Hydroxy-2-oxopentanoate in the cytosol. 2-oxopent-4-enoate hydratase (EC 4.2.1.80), encoded by g.214879.CDS.3436.
- 4-Hydroxy-2-oxopentanoate => acetaldehyde + pyruvate in the cytosol. 4-hydroxy-2-oxopentanoate aldolase (EC 4.1.2, 4.1.2.n4, 4.1.3.39), encoded by g.214879.CDS.7384 or g.214879.CDS.7384.
- ATP + Coenzyme A + phenylacetate => AMP + phenylacetyl-CoA(4-) + Diphosphate in the cytosol. Phenylacetate Coenzyme A Ligase (EC 6.2.1.30), encoded by g.214879.CDS.3009.
- O2 + L-phenylalanine + 5,6,7,8-tetrahydrobiopterin => 6,7-dihydrobiopterin + Water + L-tyrosine in the cytosol. L-Phenylalanine,tetrahydrobiopterin:oxygen oxidoreductase, encoded by g.214879.CDS.3603.
- O2 + L-phenylalanine + 5,6,7,8-tetrahydrobiopterin => 4a-hydroxytetrahydrobiopterin + L-tyrosine in the cytosol. L-Phenylalanine, Tetrahydrobiopterin:Oxygen Oxidoreductase (4-Hydroxylating), encoded by g.214879.CDS.3603.
- proton + L-phenylalanine => carbon dioxide + 2-phenylethanaminium in the cytosol. L-Phenylalanine Carboxy-Lyase (EC 4.1.1.28, 4.1.1.53), encoded by g.214879.CDS.4108 or g.214879.CDS.4166 or g.214879.CDS.4449.
- Water + O2 + 2-phenylethanaminium => Hydrogen peroxide + Ammonium + phenylacetaldehyde in the cytosol. Phenethylamine Oxidase (EC 1.4.3.21, 1.4.3.22, 1.4.3.4), encoded by g.214879.CDS.3523.
- Pyrroloquinoline-quinone + Quinate => 3-Dehydroquinate + Reduced pyrroloquinoline-quinone in the cytosol. Quinate:pyrroloquinoline-quinone 5-oxidoreductase (EC 1.1.5.8, 1.1.99.25), encoded by g.214879.CDS.309.

Genes: g.214879.CDS.4270, g.214879.CDS.3885, g.214879.CDS.2308, g.214879.CDS.4627, g.214879.CDS.2000, g.214879.CDS.5971, g.214879.CDS.542, g.214879.CDS.7384, g.214879.CDS.6034, g.214879.CDS.6287, g.214879.CDS.5115, g.214879.CDS.3436, g.214879.CDS.3009, g.214879.CDS.3523, g.214879.CDS.3603, g.214879.CDS.5381, g.214879.CDS.4108, g.214879.CDS.4166, g.214879.CDS.4449, g.214879.CDS.6244, g.214879.CDS.57, g.214879.CDS.620, g.214879.CDS.3179, g.214879.CDS.6420, g.214879.CDS.309, g.214879.CDS.2043, g.214879.CDS.809, g.214879.CDS.2821